Cardiolipin Biosynthesis CL(a-13:0/i-20:0/a-25:0/a-13:0)[rac] (SMP0476389)

Organism: Homo sapiens
Category: Metabolite Pathway / Metabolic

Summary
Cardiolipin (CL) is an important component of the inner mitochondrial membrane where it constitutes about 20% of the total lipid composition. It is essential for the optimal function of numerous enzymes that are involved in mitochondrial energy metabolism (Wikipedia). Cardiolipin biosynthesis occurs mainly in the mitochondria, but there also exists an alternative synthesis route for CDP-diacylglycerol that takes place in the endoplasmic reticulum. This second route may supplement this pathway. All membrane-localized enzymes are coloured dark green in the image. First, dihydroxyacetone phosphate (or glycerone phosphate) from glycolysis is used by the cytosolic enzyme glycerol-3-phosphate dehydrogenase [NAD(+)] to synthesize sn-glycerol 3-phosphate. Second, the mitochondrial outer membrane enzyme glycerol-3-phosphate acyltransferase esterifies an acyl-group to the sn-1 position of sn-glycerol 3-phosphate to form 1-acyl-sn-glycerol 3-phosphate (lysophosphatidic acid or LPA). Third, the enzyme 1-acyl-sn-glycerol-3-phosphate acyltransferase converts LPA into phosphatidic acid (PA or 1,2-diacyl-sn-glycerol 3-phosphate) by esterifying an acyl-group to the sn-2 position of the glycerol backbone. PA is then transferred to the inner mitochondrial membrane to continue cardiolipin synthesis. Fourth, magnesium-dependent phosphatidate cytidylyltransferase catalyzes the conversion of PA into CDP-diacylglycerol. Fifth, CDP-diacylglycerol--glycerol-3-phosphate 3-phosphatidyltransferase synthesizes phosphatidylglycerophosphate (PGP). Sixth, phosphatidylglycerophosphatase and protein-tyrosine phosphatase dephosphorylates PGP to form phosphatidylglycerol (PG). Last, cardiolipin synthase catalyzes the synthesis of cardiolipin by transferring a phosphatidyl group from a second CDP-diacylglycerol to PG. It requires a divalent metal cation cofactor.

Reactions among these elements
1. Dihydroxyacetone phosphate + NADH => Glycerol 3-phosphate + NAD; enzyme: Glycerol-3-phosphate dehydrogenase [NAD(+)], cytoplasmic (GPD1)
2. Anteisotridecanoyl-CoA + Glycerol 3-phosphate => Coenzyme A + LysoPA(a-13:0/0:0); enzyme: Glycerol-3-phosphate acyltransferase (GPAM)
3. LysoPA(a-13:0/0:0) + Isoeicosanoyl-CoA => PA(a-13:0/i-20:0) + Coenzyme A; enzyme: 1-Acyl-sn-glycerol-3-phosphate acyltransferase epsilon (AGPAT5)
4. Cytidine triphosphate + PA(a-13:0/i-20:0) => Pyrophosphate + CDP-DG(a-13:0/i-20:0); enzyme: Phosphatidate cytidylyltransferase 2 (CDS2)
5. CDP-DG(a-13:0/i-20:0) + Glycerol 3-phosphate => PGP(a-13:0/i-20:0) + Cytidine monophosphate; enzyme: CDP-diacylglycerol--glycerol-3-phosphate 3-phosphatidyltransferase, mitochondrial (PGS1)

Proteins
Glycerol-3-phosphate dehydrogenase [NAD(+)], cytoplasmic (GPD1, P21695); 1-Acyl-sn-glycerol-3-phosphate acyltransferase epsilon (AGPAT5, Q9NUQ2); Phosphatidate cytidylyltransferase 2 (CDS2, O95674); CDP-diacylglycerol--glycerol-3-phosphate 3-phosphatidyltransferase, mitochondrial (PGS1, Q32NB8); Phosphatidylglycerophosphatase and protein-tyrosine phosphatase 1 (PTPMT1, Q8WUK0); Cardiolipin synthase (CRLS1, Q9UJA2); Glycerol-3-phosphate acyltransferase

Genes in the diagram
GPAM

Metabolites
Anteisotridecanoyl-CoA; CDP-DG(a-13:0/i-20:0); CDP-DG(a-25:0/a-13:0); Coenzyme A; Cytidine monophosphate; Cytidine triphosphate; Dihydroxyacetone phosphate; Glycerol 3-phosphate; Hydrogen Ion; Isoeicosanoyl-CoA; LysoPA(a-13:0/0:0); NAD; NADH; PA(a-13:0/i-20:0); PG(16:0/16:0); PGP(a-13:0/i-20:0); Phosphate; Pyrophosphate; Water

References
PMID 16678169, PMID 21173190, PMID 22409430, PMID 16460752, PMID 24549054, PMID 7772607, PMID 14702039, PMID 17974005